KBase model GCF_000732945.1: Methane metabolism
Organism: Corynebacterium atypicum
3 reactions and 3 genes.
The model file names no subsystems; reactions are grouped by the subsystem or pathway that their identifiers have in BiGG, VMH, KEGG or MetaCyc, so a group may be only a fragment of its pathway.

1. ATP:D-fructose-6-phosphate 1-phosphotransferase (rxn00545_c0), EC 2.7.1.11
   ATP + D-fructose-6-phosphate <-> ADP + H+ + D-fructose-1,6-bisphosphate  (cytosol)
   Genes: CATYP_RS06090

2. D-Fructose-1,6-bisphosphate 1-phosphohydrolase (rxn00549_c0), EC 3.1.3.11
   H2O + D-fructose-1,6-bisphosphate -> Phosphate + D-fructose-6-phosphate  (cytosol)
   Genes: CATYP_RS03640

3. D-fructose-1,6-bisphosphate D-glyceraldehyde-3-phosphate-lyase (glycerone-phosphate-forming) (rxn00786_c0), EC 4.1.2.13
   D-fructose-1,6-bisphosphate <-> Glycerone-phosphate + Glyceraldehyde3-phosphate  (cytosol)
   Genes: CATYP_RS09165

Genes: CATYP_RS06090, CATYP_RS03640, CATYP_RS09165